trehalose degradation II (cytosolic) in Nostoc punctiforme
Subsystem of Nostoc-punctiforme (paromita98/RECONSTRUCTION-OF-GENOME-SCALE-METABOLIC-MODEL), a genome-scale metabolic model of Nostoc punctiforme. It holds 6 reactions and 1 gene.

1. alpha,alpha-Trehalose glucohydrolase (rxn00007_c0), EC 3.2.1.28
   H2O + TRHL => 2 D-Glucose  (cytosol)
   Genes: NC_010628_1_7060285_7061610

2. ATP:D-glucose 6-phosphotransferase (rxn00216_c0), EC 2.7.1.1, 2.7.1.2
   D-Glucose + ATP => H+ + ADP + D-glucose-6-phosphate  (cytosol)

3. R06103 (rxn15002_c0), EC 3.2.1.28
   H2O + TRHL => 2 ALPHA-D-GLUCOSE  (cytosol)
   Genes: NC_010628_1_7060285_7061610

4. ATP:alpha-D-glucose 6-phosphotransferase (rxn15249_c0), EC 2.7.1.1, 2.7.1.2
   ATP + ALPHA-D-GLUCOSE => H+ + ADP + 6-O-phosphonato-alpha-D-glucopyranose  (cytosol)

5. Trehalase (rxn29921_c0), EC 3.2.1.28
   H2O + TRHL => 2 beta-D-Glucose  (cytosol)
   Genes: NC_010628_1_7060285_7061610

6. ATP:beta-D-glucose 6-phosphotransferase (rxn01169_c0), EC 2.7.1.1, 2.7.1.2
   ATP + beta-D-Glucose => H+ + ADP + beta-D-Glucose 6-phosphate  (cytosol)